One subsystem of Eubacterium_ramulus_ATCC_29099_SEED_model (Waschina/gapseqEval), a genome-scale metabolic model of Eubacterium ramulus ATCC 29099: 3 reactions and 2 genes.
The model file names no subsystems; reactions are grouped by the subsystem or pathway that their identifiers have in BiGG, VMH, KEGG or MetaCyc, so a group may be only a fragment of its pathway.

reaction | equation | compartment | EC | gene rule | PMID
4-hydroxy-2-oxopentanoate aldolase(p-xylene) | Pyruvate + Propanal <=> 4-Hydroxy-2-oxohexanoate | cytosol_0 | 4.1.3.-, 4.1.3.39, 4.1.3.43 | fig|1256908.6.peg.1171 | -
2-Hydroxy-6-oxo-7-methylocta-2,4-dienoate acylhydrolase | H2O + 2-Hydroxy-6-oxo-7-methylocta-2,4-dienoate <=> H+ + Oxopent-4-enoate + Isobutyrate | cytosol_0 | 3.7.1.- | fig|1256908.6.peg.780 | -
2-hydroxymuconic semi-aldehyde (m-xylene) | Acetate + H+ + Oxopent-4-enoate <=> H2O + 2-Hydroxy-6-oxo-hept-2,4-dienoate | cytosol_0 | 3.7.1.- | fig|1256908.6.peg.780 | -

Subsystem: Xylene degradation